1134454.3 (emmamglass/PATHGENN): Biotin metabolism
Organism: Cutibacterium acnes HL096PA1
6 reactions and 7 genes.
The model file names no subsystems; reactions are grouped by the subsystem or pathway that their identifiers have in BiGG, VMH, KEGG or MetaCyc, so a group may be only a fragment of its pathway.
Gene identifiers with a prefix, such as alr:DS731_08155, appear to be sequence matches in KEGG and can belong to other species.

reaction | equation | compartment | EC | gene rule | PMID
rxn16385_c: S-Adenosyl-L-Methionine:Malonyl-Coa O-Methyltransferase | S-Adenosyl-L-methionine + Malonyl-CoA ⇌ Malonyl-CoA methyl ester + S-Adenosyl-homocysteine | cytosol | 2.1.1.197 | alr:DS731_08155 | -
rxn00792_c: Biotin:CoA ligase (AMP-forming) | BIOT + ATP → Biotinyl-5-AMP + PPi | cytosol | 6.2.1.11, 6.3.4.10, 6.3.4.11 | pak:HMPREF0675_4757 or wci:WS105_0555 | -
rxn06864_c: Biotinyl-5'-AMP:apo-[carboxylase] ligase (AMP-forming) | Apo-[carboxylase] + Biotinyl-5-AMP ⇌ Holo-[carboxylase] + AMP + 2 H+ | cytosol | 6.3.4.10, 6.3.4.11, 6.3.4.15 | pak:HMPREF0675_4757 or wci:WS105_0555 | -
rxn02297_c: 6-Carboxyhexanoyl-Coa:L-Alanine C-Carboxyhexanoyltransferase (Decarboxylating) | Pimeloyl-CoA + L-Alanine + H+ ⇌ 8-Amino-7-oxononanoate + CoA + CO2 | cytosol | 2.3.1.47 | pak:HMPREF0675_4919 | -
rxn27779_c: 7,8-diaminonanoate transaminase | 8-Amino-7-oxononanoate + S-Adenosyl-L-methionine ⇌ 7-8-Diaminononanoate + S-Adenosyl-4-methylthio-2-oxobutanoate | cytosol | 2.6.1.62 | pac:PPA0967 | -
rxn27785_c: 7,8-Diaminononanoate:carbon-dioxide cyclo-ligase | ATP + CO2 + 7-8-Diaminononanoate → Dethiobiotin + ADP + Phosphate + 3 H+ | cytosol | 6.3.3.3 | pac:PPA0968 or sgl:SG1466 | -